MetaCyc:L-lysine biosynthesis VI in an organism or community that the file does not name
Subsystem of Model Exported from COBRA Toolbox (emilpaulitz/PCM), a genome-scale metabolic model of an organism or community that the file does not name. It holds 14 reactions and 9 genes.

- Adenosine 5-triphosphate + Aspartate + 69.1767 prot_G00388 → Adenosine 5-diphosphate + Aspartyl-4-phosphate in the chloroplast. ATP:L-aspartate 4-phosphotransferase (EC 2.7.2.4), encoded by ATSah_0_1G37900.
- NADPH + H+, proton + Aspartyl-4-phosphate + 0.447002 prot_standard → NADP+ + Orthophosphate + Aspartate 4-semialdehyde in the chloroplast. L-Aspartate-4-semialdehyde:NADP+ oxidoreductase (phosphorylating) (reversible) (EC 1.2.1.11), no gene assigned.
- Pyruvate + Aspartate 4-semialdehyde + 0.0201177 prot_G00421 → H2O, water + H+, proton + (2S,4S)-4-Hydroxy-2,3,4,5-tetrahydrodipicolinate in the chloroplast. Tetrahydrodipicolinate synthase (EC 4.3.3.7), encoded by ATSah_0_2G45580.
- H2O, water + Glutamate + H+, proton + 2,3,4,5-Tetrahydrodipicolinate + 0.614693 prot_G01147 → alpha-Ketoglutarate, 2-Oxoglutarate + Diaminopimelate in the chloroplast. DAP aminotransferase (EC 2.6.1.83), encoded by ATSah_0_4G41980.
- alpha-Ketoglutarate, 2-Oxoglutarate + Diaminopimelate + 0.614693 prot_G01147 → H2O, water + Glutamate + H+, proton + 2,3,4,5-Tetrahydrodipicolinate in the chloroplast. LL-2,6-diaminoheptanedioate:2-oxoglutarate aminotransferase (EC 2.6.1.83), encoded by ATSah_0_4G41980.
- H2O, water + Glutamate + H+, proton + 2,3,4,5-Tetrahydrodipicolinate + 0.614693 prot_G01147 → alpha-Ketoglutarate, 2-Oxoglutarate + Diaminopimelate in the chloroplast. LL-2,6-diaminoheptanedioate:2-oxoglutarate aminotransferase (reversible) (EC 2.6.1.83), encoded by ATSah_0_4G41980.
- Diaminopimelate + 0.0703646 prot_G00740 → meso-Diaminopimelate in the chloroplast. LL-2,6-Diaminoheptanedioate 2-epimerase (EC 5.1.1.7), encoded by ATSah_0_3G48870.
- H+, proton + meso-Diaminopimelate + 0.794977 prot_G00776 → CO2, carbon dioxide + Lysine in the chloroplast. DAP decarboxylase (EC 4.1.1.20), encoded by ATSah_0_3G23460.
- H+, proton + meso-Diaminopimelate + 0.804402 prot_G01260 → CO2, carbon dioxide + Lysine in the chloroplast. DAP decarboxylase (EC 4.1.1.20), encoded by ATSah_0_5G20060.
- meso-Diaminopimelate + 0.0703646 prot_G00740 → Diaminopimelate in the chloroplast. LL-2,6-Diaminoheptanedioate 2-epimerase (reversible) (EC 5.1.1.7), encoded by ATSah_0_3G48870.
- NADP+ + Orthophosphate + Aspartate 4-semialdehyde + 0.447002 prot_standard → NADPH + H+, proton + Aspartyl-4-phosphate in the chloroplast. L-Aspartate-4-semialdehyde:NADP+ oxidoreductase (phosphorylating) (EC 1.2.1.11), no gene assigned.
- Adenosine 5-triphosphate + Aspartate + 42.631 prot_G00716 → Adenosine 5-diphosphate + Aspartyl-4-phosphate in the chloroplast. ATP:L-aspartate 4-phosphotransferase (EC 2.7.2.4), encoded by ATSah_0_3G11090.
- Adenosine 5-triphosphate + Aspartate + 69.8682 prot_G01160 → Adenosine 5-diphosphate + Aspartyl-4-phosphate in the chloroplast. ATP:L-aspartate 4-phosphotransferase (EC 2.7.2.4), encoded by ATSah_0_4G27750.
- Adenosine 5-triphosphate + Aspartate + 43.3834 prot_G01465 → Adenosine 5-diphosphate + Aspartyl-4-phosphate in the chloroplast. ATP:L-aspartate 4-phosphotransferase (EC 2.7.2.4), encoded by ATSah_0_5G21110.

Genes: ATSah_0_4G41980, ATSah_0_3G23460, ATSah_0_5G20060, ATSah_0_2G45580, ATSah_0_1G37900, ATSah_0_3G11090, ATSah_0_4G27750, ATSah_0_5G21110, ATSah_0_3G48870